Cardiolipin Biosynthesis CL(8:0/a-21:0/24:0/a-25:0) (SMP0423019)

Organism: Mus musculus
Category: Metabolite Pathway / Metabolic

Description:
Cardiolipin (CL) is an important component of the inner mitochondrial membrane where it constitutes about 20% of the total lipid composition. It is essential for the optimal function of numerous enzymes that are involved in mitochondrial energy metabolism (Wikipedia). Cardiolipin biosynthesis occurs mainly in the mitochondria, but there also exists an alternative synthesis route for CDP-diacylglycerol that takes place in the endoplasmic reticulum. This second route may supplement this pathway. All membrane-localized enzymes are coloured dark green in the image. First, dihydroxyacetone phosphate (or glycerone phosphate) from glycolysis is used by the cytosolic enzyme glycerol-3-phosphate dehydrogenase [NAD(+)] to synthesize sn-glycerol 3-phosphate. Second, the mitochondrial outer membrane enzyme glycerol-3-phosphate acyltransferase esterifies an acyl-group to the sn-1 position of sn-glycerol 3-phosphate to form 1-acyl-sn-glycerol 3-phosphate (lysophosphatidic acid or LPA). Third, the enzyme 1-acyl-sn-glycerol-3-phosphate acyltransferase converts LPA into phosphatidic acid (PA or 1,2-diacyl-sn-glycerol 3-phosphate) by esterifying an acyl-group to the sn-2 position of the glycerol backbone. PA is then transferred to the inner mitochondrial membrane to continue cardiolipin synthesis. Fourth, magnesium-dependent phosphatidate cytidylyltransferase catalyzes the conversion of PA into CDP-diacylglycerol. Fifth, CDP-diacylglycerol--glycerol-3-phosphate 3-phosphatidyltransferase synthesizes phosphatidylglycerophosphate (PGP). Sixth, phosphatidylglycerophosphatase and protein-tyrosine phosphatase dephosphorylates PGP to form phosphatidylglycerol (PG). Last, cardiolipin synthase catalyzes the synthesis of cardiolipin by transferring a phosphatidyl group from a second CDP-diacylglycerol to PG. It requires a divalent metal cation cofactor.

Reactions among these elements:
1. Dihydroxyacetone phosphate + NADH => Glycerol 3-phosphate + NAD; catalyst: Glycerol-3-phosphate dehydrogenase [NAD(+)], cytoplasmic (Gpd1)
2. Octanoyl-CoA + Glycerol 3-phosphate => Coenzyme A + LysoPA(8:0/0:0); catalyst: Glycerol-3-phosphate acyltransferase (Gpam)
3. LysoPA(8:0/0:0) + Anteisoheneicosanoyl-CoA => Coenzyme A + PA(8:0/a-21:0); catalyst: 1-Acyl-sn-glycerol-3-phosphate acyltransferase epsilon

Proteins:
Glycerol-3-phosphate dehydrogenase [NAD(+)], cytoplasmic (Gpd1, P13707); Glycerol-3-phosphate dehydrogenase [NAD(+)], cytoplasmic (Gpd1, Q5DTS5); 1-Acyl-sn-glycerol-3-phosphate acyltransferase epsilon (Agpat5, Q9D1E8); 1-acyl-sn-glycerol-3-phosphate acyltransferase epsilon (Agpat5, Q8CGN6); Phosphatidate cytidylyltransferase 2 (Cds2, Q99L43); Phosphatidate cytidylyltransferase 2 (Cds2, Q6NSU1); CDP-diacylglycerol--glycerol-3-phosphate 3-phosphatidyltransferase, mitochondrial (Pgs1, Q8BHF7); CDP-diacylglycerol--glycerol-3-phosphate 3-phosphatidyltransferase, mitochondrial (Pgs1, Q8R4R7); Phosphatidylglycerophosphatase and protein-tyrosine phosphatase 1 (Ptpmt1, Q66GT5); Phosphatidylglycerophosphatase and protein-tyrosine phosphatase 1 (Ptpmt1, Q9D622); Glycerol-3-phosphate acyltransferase; Cardiolipin synthase

Genes in the diagram:
Gpam, Crls1

Metabolites:
Anteisoheneicosanoyl-CoA; Coenzyme A; Cytidine monophosphate; Cytidine triphosphate; Dihydroxyacetone phosphate; Glycerol 3-phosphate; Hydrogen Ion; LysoPA(8:0/0:0); NAD; NADH; Octanoyl-CoA; PA(8:0/a-21:0); PG(16:0/16:0); Phosphate; Pyrophosphate; Water

References:
PMID 3027100, PMID 3755721, PMID 3015943, PMID 1721057, PMID 16682971, PMID 16141072